Biotin metabolism in Bifidobacterium breve (metagenomic species pangenome msp_0627)
Subsystem of Gut microbiome atlas model msp_0627, a genome-scale metabolic model of Bifidobacterium breve (metagenomic species pangenome msp_0627). It holds 3 reactions.
The model file names no subsystems; reactions are grouped by the subsystem or pathway that their identifiers have in BiGG, VMH, KEGG or MetaCyc, so a group may be only a fragment of its pathway.

reaction | equation | compartment | EC | gene rule | PMID
rxn00792: Biotin:CoA ligase (AMP-forming) | PPi + Biotinyl-5-AMP => ATP + H+ + BIOT | cytosol | 6.2.1.11, 6.3.4.9, 6.3.4.10, 6.3.4.11, 6.3.4.15 | - | -
rxn02297: 6-Carboxyhexanoyl-CoA:L-alanine C-carboxyhexanoyltransferase | L-Alanine + H+ + Pimeloyl-CoA => CoA + CO2 + 8-Amino-7-oxononanoate | cytosol | 2.3.1.47 | - | -
rxn06864: Biotinyl-5'-AMP:apo-[carboxylase] ligase (AMP-forming) | Biotinyl-5-AMP + Apo-[carboxylase] => AMP + Holo-[carboxylase] | cytosol | 6.3.4.9, 6.3.4.10, 6.3.4.11, 6.3.4.15 | - | -